Steroid hormone biosynthesis in Parabacteroides johnsonii (metagenomic species pangenome msp_0083)
Subsystem of Gut microbiome atlas model msp_0083, a genome-scale metabolic model of Parabacteroides johnsonii (metagenomic species pangenome msp_0083). It holds 6 reactions.
The model file names no subsystems; reactions are grouped by the subsystem or pathway that their identifiers have in BiGG, VMH, KEGG or MetaCyc, so a group may be only a fragment of its pathway.

reaction | equation | compartment | EC | gene rule | PMID
rxn01583: 5alpha-pregnane-3,20-dione:NADP+ 5-oxidoreductase | NADPH + H+ + Progesterone -> NADP + 5alpha-Pregnane-3,20-dione | cytosol | 1.3.1.30 | - | -
rxn02444: 3beta-Hydroxyandrost-5-en-17-one 3-sulfate sulfohydrolase | H2O + Dehydroepiandrosterone sulfate -> Sulfate + H+ + DHA | cytosol | 3.1.6.2 | - | -
rxn14180: Cholesterol-sulfate sulfohydrolase | Sulfate + Cholesterol <-> H2O + Cholesterol sulfate | cytosol | 3.1.6.2 | - | -
rxn14238: Pregnenolone-sulfate sulfohydrolase | Sulfate + Pregnenolone <-> H2O + Pregnenolone sulfate | cytosol | 3.1.6.2 | - | -
rxn02798: Estrone 3-sulfate sulfohydrolase | H2O + Estrone 3-sulfate -> Sulfate + H+ + Estrone | cytosol | 3.1.6.1 | - | -
rxn14322: 5alpha-Dihydrodeoxycorticosterone:NADP+ 5-oxidoreductase | NADPH + H+ + DOC <-> NADP + Allopregnane-21-ol-3,20-dione | cytosol | 1.3.1.30 | - | -